Sulfur metabolism in Yarrowia lipolytica CLIB122
Subsystem of Model Exported from COBRA Toolbox (Ampholyt/ppa-yli-comparison), a genome-scale metabolic model of Yarrowia lipolytica CLIB122. It holds 6 reactions and 6 genes.

1. ATP:sulfate adenylyltransferase, EC 2.7.7.4
   H+ + ATP + Sulfate → Diphosphate + Adenylyl sulfate  (cytoplasm)
   Genes: YALI0B08184g

2. ATP:adenylylsulfate 3'-phosphotransferase, EC 2.7.1.25
   ATP + Adenylyl sulfate → H+ + ADP + 3-Phosphoadenylyl sulfate  (cytoplasm)
   Genes: YALI0E00418g

3. 3'-Phospho-5'-adenylyl sulfate 3'-phosphohydrolase, EC 3.1.3.7
   H2O + 3-Phosphoadenylyl sulfate → Orthophosphate + Adenylyl sulfate  (cytoplasm)
   Genes: YALI0F27665g

4. adenosine 3',5'-bisphosphate,sulfite:oxidized-thioredoxin oxidoreductase (3'-phosphoadenosine-5'-phosphosulfate -forming), EC 1.8.4.8
   Thioredoxin + 3-Phosphoadenylyl sulfate → 2 H+ + Sulfite + Thioredoxin disulfide + Adenosine 3,5-bisphosphate  (cytoplasm)
   Genes: YALI0B08140g

5. Adenosine 3',5'-bisphosphate 3'-phosphohydrolase, EC 3.1.3.7
   H2O + Adenosine 3,5-bisphosphate → Orthophosphate + AMP  (cytoplasm)
   Genes: YALI0F27665g

6. hydrogen-sulfide:NADP+ oxidoreductase, EC 1.8.1.2
   5 H+ + 3 NADPH + Sulfite → 3 NADP+ + 3 H2O + Hydrogen sulfide  (cytoplasm)
   Genes: YALI0D11176g and YALI0E16368g

Genes: YALI0F27665g, YALI0E00418g, YALI0B08184g, YALI0D11176g, YALI0E16368g, YALI0B08140g